One subsystem of AGORA2 Helicobacter pylori UM299, a genome-scale metabolic model of Helicobacter pylori UM299, version 2.01: 6 reactions and 8 genes.
Reactions are grouped by the subsystem they have in other AGORA2 strains.

- 3,4-Dihydroxymandelaldehyde + H+ + NADH ⇌ 3,4-Dihydroxyphenylethyleneglycol + NAD+ in the cytoplasm. 3, 4-Dihydroxyphenylethyleneglycol:NAD+ Oxidoreductase (EC 1.1.1.1), encoded by WP_015644790.1 or K749_RS05260.
- L-Arogenate + NAD+ ⇌ CO2 + NADH + L-tyrosine in the cytoplasm. Arogenate dehydrogenase (NAD+) (EC 1.3.1.43), encoded by 1321938.4.1159_24.peg.
- 2-Oxoglutarate + L-tyrosine ⇌ 3-(4-hydroxyphenyl)pyruvate + L-glutamate in the cytoplasm. Tyrosine Transaminase (EC 2.6.1.1, 2.6.1.5, 2.6.1.57, 2.6.1.9), encoded by 1321938.4.423_10_21.peg.
- NAD+ + Prephenate → 3-(4-hydroxyphenyl)pyruvate + CO2 + NADH in the cytoplasm. prephenate dehydrogenase (EC 1.3.1.12), encoded by 1321938.4.1159_24.peg.
- NADP+ + Prephenate → 3-(4-hydroxyphenyl)pyruvate + CO2 + NADPH in the cytoplasm. PrephenateNADP+ oxidoreductase(decarboxylating) (EC 1.3.1.13), encoded by K749_RS02750 or WP_000643478.1.
- ATP + H+ + Protein tyrosine ⇌ Protein Tyrosine Phosphate + ADP in the cytoplasm. ATP:[protein]-L-tyrosine O-phosphotransferase (receptor-type), encoded by WP_015644821.1 or WP_001168571.1.

Subsystem: Tyrosine metabolism